# Cardiolipin Biosynthesis CL(14:0/18:2(9Z,11Z)/i-21:0/a-25:0) (PW202786)

Organism: Homo sapiens
Category: Metabolic

## Summary
Cardiolipin (CL) is an important component of the inner mitochondrial membrane where it constitutes about 20% of the total lipid composition. It is essential for the optimal function of numerous enzymes that are involved in mitochondrial energy metabolism (Wikipedia). Cardiolipin biosynthesis occurs mainly in the mitochondria, but there also exists an alternative synthesis route for CDP-diacylglycerol that takes place in the endoplasmic reticulum. This second route may supplement this pathway. All membrane-localized enzymes are coloured dark green in the image. First, dihydroxyacetone phosphate (or glycerone phosphate) from glycolysis is used by the cytosolic enzyme glycerol-3-phosphate dehydrogenase [NAD(+)] to synthesize sn-glycerol 3-phosphate. Second, the mitochondrial outer membrane enzyme glycerol-3-phosphate acyltransferase esterifies an acyl-group to the sn-1 position of sn-glycerol 3-phosphate to form 1-acyl-sn-glycerol 3-phosphate (lysophosphatidic acid or LPA). Third, the enzyme 1-acyl-sn-glycerol-3-phosphate acyltransferase converts LPA into phosphatidic acid (PA or 1,2-diacyl-sn-glycerol 3-phosphate) by esterifying an acyl-group to the sn-2 position of the glycerol backbone. PA is then transferred to the inner mitochondrial membrane to continue cardiolipin synthesis. Fourth, magnesium-dependent phosphatidate cytidylyltransferase catalyzes the conversion of PA into CDP-diacylglycerol. Fifth, CDP-diacylglycerol--glycerol-3-phosphate 3-phosphatidyltransferase synthesizes phosphatidylglycerophosphate (PGP). Sixth, phosphatidylglycerophosphatase and protein-tyrosine phosphatase dephosphorylates PGP to form phosphatidylglycerol (PG). Last, cardiolipin synthase catalyzes the synthesis of cardiolipin by transferring a phosphatidyl group from a second CDP-diacylglycerol to PG. It requires a divalent metal cation cofactor.

## Reactions among these elements
1. Dihydroxyacetone phosphate + NADH => Glycerol 3-phosphate + NAD; catalysed by Glycerol-3-phosphate dehydrogenase [NAD(+)], cytoplasmic (GPD1)
2. Tetradecanoyl-CoA  + Glycerol 3-phosphate => Coenzyme A + LysoPA(14:0/0:0); catalysed by Glycerol-3-phosphate acyltransferase (GPAM), glycerol-3-phosphate acyltransferase

## Proteins
Glycerol-3-phosphate dehydrogenase [NAD(+)], cytoplasmic (GPD1, P21695); 1-Acyl-sn-glycerol-3-phosphate acyltransferase epsilon (AGPAT5, Q9NUQ2); Phosphatidate cytidylyltransferase 2 (CDS2, O95674); CDP-diacylglycerol--glycerol-3-phosphate 3-phosphatidyltransferase, mitochondrial (PGS1, Q32NB8); Phosphatidylglycerophosphatase and protein-tyrosine phosphatase 1 (PTPMT1, Q8WUK0); Cardiolipin synthase (CRLS1, Q9UJA2); Glycerol-3-phosphate acyltransferase

## Genes in the diagram
GPAM

## Metabolites
(9Z,11Z)-Octadecadienoyl-CoA; CDP-DG(i-21:0/a-25:0); Coenzyme A; Cytidine monophosphate; Cytidine triphosphate; Dihydroxyacetone phosphate; Glycerol 3-phosphate; Hydrogen Ion; LysoPA(14:0/0:0); NAD; NADH; PG(16:0/16:0); Phosphate; Pyrophosphate; Tetradecanoyl-CoA ; Water

## References
PMID 16678169, PMID 21173190, PMID 22409430, PMID 16460752